Haem Degradation in Homo sapiens
Subsystem of S1SBMLmodel (MolecularBioinformatics/NAD-GSMM), a genome-scale metabolic model of Homo sapiens. It holds 3 reactions and 4 genes.

1. HOXG Heme + 3 NADPH + 3 Oxygen --> Globin + Biliverdin + CO + Fe2+ + 3 NADP + 3 H2O (HOXG), EC 1.14.99.3
   5 H + 3 NADPH + 3 Oxygen + Heme -> Biliverdin + CO + Fe2 + 3 H2O + 3 NADP  (unknownCompartment1)
   Genes: HMOX1 or HMOX2

2. BILIRED Biliverdin + NADPH + H+ --> Bilirubin + NADP+ (BILIRED), EC 1.3.1.24
   Biliverdin + H + NADPH -> Bilirubin + NADP  (unknownCompartment1)
   Genes: BLVRB

3. BILIRED2 MitoCore Biliverdin + NADH + H+ --> Bilirubin + NAD+ (BILIRED2_MitoCore), EC 1.3.1.24
   Biliverdin + H + NADH -> Bilirubin + NAD  (unknownCompartment1)
   Genes: BLVRA